unknown_taxon_SEED_model (freiburgermsu/CommScores): Glycerophospholipid metabolism
Organism: an organism or community that the file does not name
6 reactions and 10 genes.
The model file names no subsystems; reactions are grouped by the subsystem or pathway that their identifiers have in BiGG, VMH, KEGG or MetaCyc, so a group may be only a fragment of its pathway.

reaction | equation | compartment | EC | gene rule | PMID
rxn00758_c0: sn-Glycero-3-phosphocholine glycerophosphohydrolase | H2O + Glycerophosphocholine => H+ + Glycerol-3-phosphate + Choline | cytosol | 3.1.4.2, 3.1.4.46 | PAr_S19_assembly.RAST.CDS.1659 or PAr_S19_assembly.RAST.CDS.1659_mRNA | -
rxn00612_c0: sn-Glycerol-3-phosphate:NADP+ 2-oxidoreductase | NADP + Glycerol-3-phosphate <=> NADPH + H+ + Glycerone-phosphate | cytosol | 1.1.1.94 | PAr_S19_assembly.RAST.CDS.2738 or PAr_S19_assembly.RAST.CDS.2738_mRNA | -
rxn00611_c0: sn-Glycerol-3-phosphate:NAD+ 2-oxidoreductase | NAD + Glycerol-3-phosphate <=> NADH + H+ + Glycerone-phosphate | cytosol | 1.1.1.8, 1.1.1.94 | PAr_S19_assembly.RAST.CDS.2738 or PAr_S19_assembly.RAST.CDS.2738_mRNA | -
rxn00616_c0: sn-Glycerol-3-phosphate:(acceptor) 2-oxidoreductase | FAD + H+ + Glycerol-3-phosphate <=> Glycerone-phosphate + FADH2 | cytosol | 1.1.5.3, 1.1.99.5 | PAr_S19_assembly.RAST.CDS.5622 or PAr_S19_assembly.RAST.CDS.5622_mRNA | -
rxn01073_c0: sn-Glycero-3-phosphoethanolamine glycerophosphohydrolase | H2O + Glycerophosphoethanolamine => H+ + Glycerol-3-phosphate + Aminoethanol | cytosol | 3.1.4.2, 3.1.4.46 | PAr_S19_assembly.RAST.CDS.1659 or PAr_S19_assembly.RAST.CDS.1659_mRNA | -
rxn00539_c0: ethanolamine ammonia lyase acetaldehyde forming | Aminoethanol => NH3 + Acetaldehyde | cytosol | 4.3.1.7 | (PAr_S19_assembly.RAST.CDS.4047 or PAr_S19_assembly.RAST.CDS.4047_mRNA) and (PAr_S19_assembly.RAST.CDS.4048 or PAr_S19_assembly.RAST.CDS.4048_mRNA) | -